A KEGG organism pathway
Organism: Pigmentiphaga aceris (Prokaryotes > Bacteria > Betaproteobacteria > Pigmentiphaga)
Projected from a reference pathway through KEGG orthologs, so not all of it need apply to this organism.

Reaction sequence 1
(1) ADP => dADP. dADP + Thioredoxin disulfide + H2O <=> Thioredoxin + ADP (R02017, EC 1.17.4.1). Catalysed by ribonucleoside-diphosphate reductase alpha chain: FXN63_03880, nrdE (FXN63_23180); ribonucleoside-diphosphate reductase beta chain: FXN63_03875, nrdF (FXN63_23175).
(2) dADP <=> dATP. ATP + dADP <=> ADP + dATP (R01137, EC 2.7.4.6). Catalysed by nucleoside-diphosphate kinase: FXN63_09150.
(3) New starting compound: GDP => dGDP. dGDP + Thioredoxin disulfide + H2O <=> GDP + Thioredoxin (R02019, EC 1.17.4.1). Catalysed by ribonucleoside-diphosphate reductase alpha chain: FXN63_03880, nrdE; ribonucleoside-diphosphate reductase beta chain: FXN63_03875, nrdF.
(4) dGDP <=> dGTP. ATP + dGDP <=> ADP + dGTP (R01857, EC 2.7.4.6). Catalysed by nucleoside-diphosphate kinase: FXN63_09150.
(5) New starting compound: CDP => dCDP. dCDP + Thioredoxin disulfide + H2O <=> Thioredoxin + CDP (R02024, EC 1.17.4.1). Catalysed by ribonucleoside-diphosphate reductase alpha chain: FXN63_03880, nrdE; ribonucleoside-diphosphate reductase beta chain: FXN63_03875, nrdF.
(6) dCDP <=> dCTP. ATP + dCDP <=> ADP + dCTP (R02326, EC 2.7.4.6). Catalysed by nucleoside-diphosphate kinase: FXN63_09150.
(7) New starting compound: UDP <=> dUDP. dUDP + Thioredoxin disulfide + H2O <=> Thioredoxin + UDP (R02018, EC 1.17.4.1). Catalysed by ribonucleoside-diphosphate reductase alpha chain: FXN63_03880, nrdE; ribonucleoside-diphosphate reductase beta chain: FXN63_03875, nrdF.
(8) dUDP <=> dUTP. ATP + dUDP <=> ADP + dUTP (R02331, EC 2.7.4.6). Catalysed by nucleoside-diphosphate kinase: FXN63_09150.

Reaction sequence 2
(1) UDP <=> dUDP. Reaction R02018 (FXN63_03880, nrdE, FXN63_03875, nrdF), as in step 7 of reaction sequence 1.
(2) dUDP <=> dUTP. Reaction R02331 (FXN63_09150), as in step 8 of reaction sequence 1.
(3) dUTP => dUMP. dUTP + H2O <=> dUMP + Diphosphate (R02100, EC 3.6.1.23). Catalysed by dUTP diphosphatase: FXN63_16670.
(4) dUMP => dTMP. dUMP + 5,10-Methylenetetrahydrofolate <=> Dihydrofolate + dTMP (R02101, EC 2.1.1.45). Catalysed by thymidylate synthase: FXN63_22575.
(5) dTMP => dTDP. ATP + dTMP <=> ADP + dTDP (R02094, EC 2.7.4.9). Catalysed by dTMP kinase: FXN63_13910.
(6) dTDP <=> dTTP. ATP + dTDP <=> ADP + dTTP (R02093, EC 2.7.4.6). Catalysed by nucleoside-diphosphate kinase: FXN63_09150.

Reaction sequence 3
(1) IMP => Xanthosine 5'-phosphate. IMP + NAD+ + H2O <=> Xanthosine 5'-phosphate + NADH + H+ (R01130, EC 1.1.1.205). Catalysed by IMP dehydrogenase: guaB (FXN63_11070).
(2) Xanthosine 5'-phosphate => GMP. ATP + Xanthosine 5'-phosphate + Ammonia <=> AMP + Diphosphate + GMP (R01230, EC 6.3.5.2). Catalysed by GMP synthase (glutamine-hydrolysing): guaA (FXN63_11075), FXN63_25695. Alternatively: ATP + Xanthosine 5'-phosphate + L-Glutamine + H2O <=> AMP + Diphosphate + GMP + L-Glutamate (R01231, EC 6.3.5.2). Catalysed by GMP synthase (glutamine-hydrolysing): guaA, FXN63_25695.
(3) GMP <=> GDP. ATP + GMP <=> ADP + GDP (R00332, EC 2.7.4.8). Catalysed by guanylate kinase: FXN63_07835.
(4) GDP <=> GTP. ATP + GDP <=> ADP + GTP (R00330, EC 2.7.4.6). Catalysed by nucleoside-diphosphate kinase: FXN63_09150.

Reaction sequence 4
(1) UMP <=> UDP. ATP + UMP <=> ADP + UDP (R00158, EC 2.7.4.22). Catalysed by uridylate kinase: FXN63_10745.
(2) UDP <=> UTP. ATP + UDP <=> ADP + UTP (R00156, EC 2.7.4.6). Catalysed by nucleoside-diphosphate kinase: FXN63_09150.
(3) UTP => CTP. ATP + UTP + Ammonia <=> ADP + Orthophosphate + CTP (R00571, EC 6.3.4.2). Catalysed by CTP synthase: FXN63_07735. Alternatively: ATP + UTP + L-Glutamine + H2O <=> ADP + Orthophosphate + CTP + L-Glutamate (R00573, EC 6.3.4.2). Catalysed by CTP synthase: FXN63_07735.
(4) CTP <=> CDP. ATP + CDP <=> ADP + CTP (R00570, EC 2.7.4.6). Catalysed by nucleoside-diphosphate kinase: FXN63_09150.

Reaction sequence 5 (genes listed for only part of it)
(1) AMP => IMP. Reaction R00181. No gene is listed for this step.
(2) IMP => Inosine. IMP + H2O <=> Inosine + Orthophosphate (R01126, EC 3.1.3.5). Catalysed by 5'/3'-nucleotidase: surE (FXN63_09100); 5'-nucleotidase / UDP-sugar diphosphatase: FXN63_23530.
(3) From the substrate of step 1: AMP => Adenosine. AMP + H2O <=> Adenosine + Orthophosphate (R00183, EC 3.1.3.5). Catalysed by 5'/3'-nucleotidase: surE; 5'-nucleotidase / UDP-sugar diphosphatase: FXN63_23530.
(4) Adenosine => Inosine. Adenosine + H2O <=> Inosine + Ammonia (R01560, EC 3.5.4.4). Catalysed by purine-nucleoside/S-methyl-5'-thioadenosine phosphorylase / adenosine deaminase: pgeF (FXN63_10285).
(5) Inosine <=> Hypoxanthine. Inosine + Orthophosphate <=> Hypoxanthine + alpha-D-Ribose 1-phosphate (R01863, EC 2.4.2.1). Catalysed by purine-nucleoside/S-methyl-5'-thioadenosine phosphorylase / adenosine deaminase: pgeF.
(6) Hypoxanthine => Xanthine. Hypoxanthine + NAD+ + H2O <=> Xanthine + NADH + H+ (R01768, EC 1.17.1.4). Catalysed by xanthine dehydrogenase YagR molybdenum-binding subunit: FXN63_13035, FXN63_22190; xanthine dehydrogenase YagS FAD-binding subunit: FXN63_13040, FXN63_22185; xanthine dehydrogenase YagT iron-sulfur-binding subunit: FXN63_13045, FXN63_22180.
(7) Xanthine => Urate. Xanthine + NAD+ + H2O <=> Urate + NADH + H+ (R02103, EC 1.17.1.4). Catalysed by xanthine dehydrogenase YagR molybdenum-binding subunit: FXN63_13035, FXN63_22190; xanthine dehydrogenase YagS FAD-binding subunit: FXN63_13040, FXN63_22185; xanthine dehydrogenase YagT iron-sulfur-binding subunit: FXN63_13045, FXN63_22180.

Reaction sequence 6
(1) IMP => N6-(1,2-Dicarboxyethyl)-AMP. GTP + IMP + L-Aspartate <=> GDP + Orthophosphate + N6-(1,2-Dicarboxyethyl)-AMP (R01135, EC 6.3.4.4). Catalysed by adenylosuccinate synthase: FXN63_09220.
(2) N6-(1,2-Dicarboxyethyl)-AMP => AMP. N6-(1,2-Dicarboxyethyl)-AMP <=> Fumarate + AMP (R01083, EC 4.3.2.2). Catalysed by adenylosuccinate lyase: purB (FXN63_20220).
(3) AMP <=> ADP. ATP + AMP <=> 2 ADP (R00127, EC 2.7.4.3). Catalysed by adenylate kinase: FXN63_16760.
(4) ADP <=> ATP. ATP + NDP <=> ADP + Nucleoside triphosphate (R00331, EC 2.7.4.6). Catalysed by nucleoside-diphosphate kinase: FXN63_09150.

Reaction sequence 7 (genes listed for only part of it)
(1) GMP => Guanosine. GMP + H2O <=> Guanosine + Orthophosphate (R01227, EC 3.1.3.5). Catalysed by 5'/3'-nucleotidase: surE; 5'-nucleotidase / UDP-sugar diphosphatase: FXN63_23530.
(2) Guanosine <=> Guanine. Guanosine + Orthophosphate <=> Guanine + alpha-D-Ribose 1-phosphate (R02147, EC 2.4.2.1). Catalysed by purine-nucleoside/S-methyl-5'-thioadenosine phosphorylase / adenosine deaminase: pgeF.
(3) Guanine => Xanthine. Reaction R01676. No gene is listed for this step.
(4) Xanthine => Urate. Reaction R02103 (FXN63_13035, FXN63_22190, FXN63_13040, FXN63_22185, FXN63_13045, FXN63_22180), as in step 7 of reaction sequence 5.

Further reactions
AMP => Adenine. AMP + H2O <=> Adenine + D-Ribose 5-phosphate (R00182, EC 3.2.2.4). Catalysed by AMP nucleosidase: FXN63_07840.
Adenine => Hypoxanthine. Adenine + H2O <=> Hypoxanthine + Ammonia (R01244, EC 3.5.4.2). Catalysed by adenine deaminase: FXN63_21170.
dGTP => Deoxyguanosine. dGTP + H2O <=> Deoxyguanosine + Triphosphate (R01856, EC 3.1.5.1). Catalysed by dGTPase: FXN63_24780.
dGMP => Deoxyguanosine. dGMP + H2O <=> Deoxyguanosine + Orthophosphate (R01968, EC 3.1.3.5). Catalysed by 5'/3'-nucleotidase: surE; 5'-nucleotidase / UDP-sugar diphosphatase: FXN63_23530.
dGMP <=> dGDP. ATP + dGMP <=> ADP + dGDP (R02090, EC 2.7.4.8). Catalysed by guanylate kinase: FXN63_07835.
Cytosine => Uracil. Cytosine + H2O <=> Uracil + Ammonia (R00974, EC 3.5.4.1). Catalysed by cytosine/creatinine deaminase: FXN63_17175.
Uracil => UMP. UMP + Diphosphate <=> Uracil + 5-Phospho-alpha-D-ribose 1-diphosphate (R00966, EC 2.4.2.9). Catalysed by uracil phosphoribosyltransferase: FXN63_17180; pyrimidine operon attenuation protein / uracil phosphoribosyltransferase: pyrR (FXN63_23260).
UMP => Uridine. UMP + H2O <=> Uridine + Orthophosphate (R00963, EC 3.1.3.5). Catalysed by 5'/3'-nucleotidase: surE; 5'-nucleotidase / UDP-sugar diphosphatase: FXN63_23530.
CMP => Cytidine. CMP + H2O <=> Cytidine + Orthophosphate (R00511, EC 3.1.3.5). Catalysed by 5'/3'-nucleotidase: surE; 5'-nucleotidase / UDP-sugar diphosphatase: FXN63_23530.
CMP <=> CDP. ATP + CMP <=> ADP + CDP (R00512, EC 2.7.4.25). Catalysed by CMP/dCMP kinase: FXN63_06030.
dUMP => dUDP. ATP + dUMP <=> ADP + dUDP (R02098, EC 2.7.4.9). Catalysed by dTMP kinase: FXN63_13910.
dUMP => Deoxyuridine. dUMP + H2O <=> Deoxyuridine + Orthophosphate (R02102, EC 3.1.3.5). Catalysed by 5'/3'-nucleotidase: surE; 5'-nucleotidase / UDP-sugar diphosphatase: FXN63_23530.
dCMP => Deoxycytidine. dCMP + H2O <=> Deoxycytidine + Orthophosphate (R01664, EC 3.1.3.5). Catalysed by 5'/3'-nucleotidase: surE; 5'-nucleotidase / UDP-sugar diphosphatase: FXN63_23530.
dCMP <=> dCDP. ATP + dCMP <=> ADP + dCDP (R01665, EC 2.7.4.25). Catalysed by CMP/dCMP kinase: FXN63_06030.
dCTP => dUTP. dCTP + H2O <=> dUTP + Ammonia (R02325, EC 3.5.4.13). Catalysed by dCTP deaminase: FXN63_22675.
dTMP => Thymidine. dTMP + H2O <=> Thymidine + Orthophosphate (R01569, EC 3.1.3.5). Catalysed by 5'/3'-nucleotidase: surE; 5'-nucleotidase / UDP-sugar diphosphatase: FXN63_23530.
dTTP => dTMP. dTTP + H2O <=> dTMP + Diphosphate (R11323, EC 3.6.1.-). Catalysed by nucleoside triphosphate pyrophosphatase: FXN63_17285.
Adenosine <=> AMP. ATP + Adenosine <=> ADP + AMP (R00185, EC 2.7.1.20). Catalysed by adenosine kinase: FXN63_03855.
Adenosine <=> Adenine. Adenosine + Orthophosphate <=> Adenine + alpha-D-Ribose 1-phosphate (R01561, EC 2.4.2.1). Catalysed by purine-nucleoside/S-methyl-5'-thioadenosine phosphorylase / adenosine deaminase: pgeF.
Xanthosine 5'-phosphate => Xanthosine. Xanthosine 5'-phosphate + H2O <=> Xanthosine + Orthophosphate (R02719, EC 3.1.3.5). Catalysed by 5'/3'-nucleotidase: surE; 5'-nucleotidase / UDP-sugar diphosphatase: FXN63_23530.
UTP => UMP. UTP + H2O <=> UMP + Diphosphate (R00662, EC 3.6.1.-). Catalysed by nucleoside triphosphate pyrophosphatase: FXN63_17285; UTP pyrophosphatase: FXN63_15660.
CTP => CMP. CTP + H2O <=> CMP + Diphosphate (R00515, EC 3.6.1.-). Catalysed by nucleoside triphosphate pyrophosphatase: FXN63_17285.
XTP => Xanthosine 5'-phosphate. XTP + H2O <=> Xanthosine 5'-phosphate + Diphosphate (R02720, EC 3.6.1.66). Catalysed by XTP/dITP diphosphohydrolase: FXN63_08100.
dIDP <=> dITP. ATP + dIDP <=> ADP + dITP (R03530, EC 2.7.4.6). Catalysed by nucleoside-diphosphate kinase: FXN63_09150.
dITP => 2'-Deoxyinosine 5'-phosphate. dITP + H2O <=> 2'-Deoxyinosine 5'-phosphate + Diphosphate (R03531, EC 3.6.1.66). Catalysed by XTP/dITP diphosphohydrolase: FXN63_08100.
2'-Deoxyinosine 5'-phosphate => Deoxyinosine. 2'-Deoxyinosine 5'-phosphate + H2O <=> Deoxyinosine + Orthophosphate (R12958, EC 3.1.3.5). Catalysed by 5'/3'-nucleotidase: surE; 5'-nucleotidase / UDP-sugar diphosphatase: FXN63_23530.
IDP <=> ITP. ATP + IDP <=> ADP + ITP (R00722, EC 2.7.4.6). Catalysed by nucleoside-diphosphate kinase: FXN63_09150.
dAMP <=> dADP. ATP + dAMP <=> ADP + dADP (R01547, EC 2.7.4.3). Catalysed by adenylate kinase: FXN63_16760.
dAMP => Deoxyadenosine. dAMP + H2O <=> Deoxyadenosine + Orthophosphate (R02088, EC 3.1.3.5). Catalysed by 5'/3'-nucleotidase: surE; 5'-nucleotidase / UDP-sugar diphosphatase: FXN63_23530.

The pathway described above: Nucleotide metabolism - Pigmentiphaga aceris
KEGG pathway pacr01232
Class: Pathway map

Modules complete in this genome
Adenine ribonucleotide biosynthesis, IMP => ADP,ATP (M00049)
Guanine ribonucleotide biosynthesis, IMP => GDP,GTP (M00050)
Pyrimidine ribonucleotide biosynthesis, UMP => UDP/UTP,CDP/CTP (M00052)
Deoxyribonucleotide biosynthesis, ADP/GDP/CDP/UDP => dATP/dGTP/dCTP/dUTP (M00053)
Pyrimidine deoxyribonucleotide biosynthesis, UDP => dTTP (M00938)
Adenine ribonucleotide degradation, AMP => Urate (M00958)
